One subsystem of modelDecompSCT_new2 (opencobra/COBRA.papers), a genome-scale metabolic model of Homo sapiens: 14 reactions and 13 genes.

1. Fatty Acid Omega-Hydroxylase
   Oxygen + H+ + NADPH + Dodecanoic Acid -> H2O + NADP+ + Omega Hydroxy Dodecanoate (N-C12:0)
   Genes: CYP4A11

2. Fatty Acid Omega-Hydroxylase
   Oxygen + H+ + NADPH + Tetradecanoic Acid -> H2O + NADP+ + Omega Hydroxy Tetradecanoate (N-C14:0)
   Genes: CYP4A11

3. Fatty Acid Omega-Hydroxylase, EC 1.14.13.
   Oxygen + NADPH + Hexadecanoate (N-C16:0) -> H2O + NADP+ + Omega Hydroxy Hexadecanoate (N-C16:0)
   Genes: CYP4A11

4. Cytochrome P450 2A6
   Oxygen + H+ + NADPH + Coumarin -> H2O + NADP+ + Umbelliferone
   Genes: CYP2A13 or CYP2A6

5. Cytochrome P450 2C18
   0.5 Oxygen + H+ + NADPH + Antipyrine -> NADP+ + Demethylated Antipyrine + Methanol
   Genes: CYP2C18

6. Cytochrome P450 2C19
   Oxygen + H+ + NADPH + Omeprazole -> H2O + NADP+ + 5-Hydroxy Omeprazole
   Genes: CYP2C19

7. Cytochrome P450 2C8
   Oxygen + H+ + NADPH + Paclitaxel -> H2O + NADP+ + 6 Alpha Hydroxy Taxol/ 6 Alpha Hydroxy Paclitaxel
   Genes: CYP2C8 or CYP2C8

8. Cytochrome P450 2C9
   Oxygen + H+ + NADPH + Tolbutamide -> H2O + NADP+ + 4-Hydroxy Tolbutamide
   Genes: CYP2C9

9. Cytochrome P450 2D6
   Oxygen + H+ + NADPH + Debrisoquine -> H2O + NADP+ + 4-Hydroxy Debrisoquine
   Genes: CYP2D6

10. Cytochrome P450 2E1
   Oxygen + H+ + NADPH + 4-Nitrophenolate -> H2O + NADP+ + 2-Hydroxy-4-Nitrophenolate
   Genes: CYP2E1

11. Cytochrome P450 2F1
   Oxygen + H+ + NADPH + Naphthalene -> H2O + NADP+ + Naphthalene Epoxide
   Genes: CYP2F1

12. Cytochrome P450 3A4
   Oxygen + H+ + NADPH + Nifedipine -> H2O + NADP+ + Hydroxy Nifedipine
   Genes: CYP3A4

13. Cytochrome P450 3A5
   Oxygen + H+ + NADPH + Aflatoxin B1 -> H2O + NADP+ + Aflatoxin B1 Exo-8,9-Epoxide
   Genes: CYP3A5

14. Cytochrome P450 4F12/4F2
   Oxygen + H+ + NADPH + Ebastine -> H2O + NADP+ + Hydroxylated Ebastine
   Genes: CYP4F12

Subsystem: Cytochrome metabolism